One subsystem of MDAMB_231 (SysBioChalmers/EnzymeConstrained_humanModels), a genome-scale metabolic model of Homo sapiens: 55 reactions and 6 genes.

- AMP + lauroyl-CoA + PPi ⇌ ATP + CoA + lauric acid in the endoplasmic reticulum. Long-Chain-Fatty-Acid Coenzyme A Ligase (EC 6.2.1.3), encoded by ACSL4 or ACSL3 or ACSL1 or ACSL5.
- AMP + PPi + tridecanoyl-CoA ⇌ ATP + CoA + tridecylic acid in the endoplasmic reticulum. Long-Chain-Fatty-Acid Coenzyme A Ligase (EC 6.2.1.3), encoded by ACSL4 or ACSL3 or ACSL1 or ACSL5.
- AMP + myristoyl-CoA + PPi ⇌ ATP + CoA + myristic acid in the endoplasmic reticulum. Long-Chain-Fatty-Acid Coenzyme A Ligase (EC 6.2.1.3), encoded by ACSL4 or ACSL3 or ACSL1 or ACSL5.
- 5-tetradecenoyl-CoA + AMP + PPi ⇌ ATP + CoA + physeteric acid in the endoplasmic reticulum. Long-Chain-Fatty-Acid Coenzyme A Ligase (EC 6.2.1.3), encoded by ACSL4 or ACSL3 or ACSL1 or ACSL5.
- (9E)-tetradecenoic acid + ATP + CoA ⇌ (9E)-tetradecenoyl-CoA + AMP + PPi in the endoplasmic reticulum. Long-Chain-Fatty-Acid Coenzyme A Ligase (EC 6.2.1.3), encoded by ACSL4 or ACSL3 or ACSL1 or ACSL5.
- (7Z)-tetradecenoic acid + ATP + CoA ⇌ (7Z)-tetradecenoyl-CoA + AMP + PPi in the endoplasmic reticulum. Long-Chain-Fatty-Acid Coenzyme A Ligase (EC 6.2.1.3), encoded by ACSL4 or ACSL3 or ACSL1 or ACSL5.
- AMP + pentadecanoyl-CoA + PPi ⇌ ATP + CoA + pentadecylic acid in the endoplasmic reticulum. Long-Chain-Fatty-Acid Coenzyme A Ligase (EC 6.2.1.3), encoded by ACSL4 or ACSL3 or ACSL1 or ACSL5.
- AMP + palmitoyl-CoA + PPi ⇌ ATP + CoA + palmitate in the endoplasmic reticulum. HMR_2949 (EC 6.2.1.3), encoded by ACSL4 or ACSL3 or ACSL1 or ACSL5. PMID 8584017, 10548543, 17379924, 17681178.
- 7-hexadecenoyl-CoA + AMP + PPi ⇌ 7-palmitoleic acid + ATP + CoA in the endoplasmic reticulum. Long-Chain-Fatty-Acid Coenzyme A Ligase (EC 6.2.1.3), encoded by ACSL4 or ACSL3 or ACSL1 or ACSL5.
- AMP + palmitoleoyl-CoA + PPi ⇌ ATP + CoA + palmitolate in the endoplasmic reticulum. HMR_2952 (EC 6.2.1.3), encoded by ACSL4 or ACSL3 or ACSL1 or ACSL5. PMID 8584017, 9784915, 10479480.
- AMP + heptadecanoyl-CoA + PPi ⇌ ATP + CoA + margaric acid in the endoplasmic reticulum. Long-Chain-Fatty-Acid Coenzyme A Ligase (EC 6.2.1.3), encoded by ACSL4 or ACSL3 or ACSL1 or ACSL5.
- (10Z)-heptadecenoic acid + ATP + CoA ⇌ (10Z)-heptadecenoyl-CoA + AMP + PPi in the endoplasmic reticulum. Long-Chain-Fatty-Acid Coenzyme A Ligase (EC 6.2.1.3), encoded by ACSL4 or ACSL3 or ACSL1 or ACSL5.
- 9-heptadecenoyl-CoA + AMP + PPi ⇌ 9-heptadecylenic acid + ATP + CoA in the endoplasmic reticulum. Long-Chain-Fatty-Acid Coenzyme A Ligase (EC 6.2.1.3), encoded by ACSL4 or ACSL3 or ACSL1 or ACSL5.
- AMP + PPi + stearoyl-CoA ⇌ ATP + CoA + stearate in the endoplasmic reticulum. Long-Chain-Fatty-Acid Coenzyme A Ligase (EC 6.2.1.3), encoded by ACSL4 or ACOT2 or ACSL3 or ACSL1 or ACOT4 or ACSL5. PMID 8584017.
- ATP + CoA + oleate → AMP + oleoyl-CoA + PPi in the endoplasmic reticulum. HMR_2959 (EC 6.2.1.3), encoded by ACSL4 or ACSL3 or ACSL1 or ACSL5. PMID 8584017.
- (9E)-octadecenoyl-CoA + AMP + PPi ⇌ ATP + CoA + elaidate in the endoplasmic reticulum. Long-Chain-Fatty-Acid Coenzyme A Ligase (EC 6.2.1.3), encoded by ACSL4 or ACSL3 or ACSL1 or ACSL5.
- (13Z)-octadecenoic acid + ATP + CoA ⇌ (13Z)-octadecenoyl-CoA + AMP + PPi in the endoplasmic reticulum. Long-Chain-Fatty-Acid Coenzyme A Ligase (EC 6.2.1.3), encoded by ACSL4 or ACSL3 or ACSL1 or ACSL5.
- AMP + cis-vaccenoyl-CoA + PPi ⇌ ATP + cis-vaccenic acid + CoA in the endoplasmic reticulum. Long-Chain-Fatty-Acid Coenzyme A Ligase (EC 6.2.1.3), encoded by ACSL4 or ACSL3 or ACSL1 or ACSL5.
- (6Z,9Z)-octadecadienoic acid + ATP + CoA ⇌ (6Z,9Z)-octadecadienoyl-CoA + AMP + PPi in the endoplasmic reticulum. Long-Chain-Fatty-Acid Coenzyme A Ligase (EC 6.2.1.3), encoded by ACSL4 or ACSL3 or ACSL1 or ACSL5.
- AMP + nonadecanoyl-CoA + PPi ⇌ ATP + CoA + nonadecylic acid in the endoplasmic reticulum. Long-Chain-Fatty-Acid Coenzyme A Ligase (EC 6.2.1.3), encoded by ACSL4 or ACSL3 or ACSL1 or ACSL5.
- AMP + eicosanoyl-CoA + PPi ⇌ ATP + CoA + eicosanoate in the endoplasmic reticulum. Long-Chain-Fatty-Acid Coenzyme A Ligase (EC 6.2.1.3), encoded by ACSL4 or ACSL3 or ACSL1 or ACSL5.
- (11Z)-eicosenoyl-CoA + AMP + PPi ⇌ ATP + cis-gondoic acid + CoA in the endoplasmic reticulum. Long-Chain-Fatty-Acid Coenzyme A Ligase (EC 6.2.1.3), encoded by ACSL4 or ACSL3 or ACSL1 or ACSL5.
- (13Z)-eicosenoic acid + ATP + CoA ⇌ (13Z)-eicosenoyl-CoA + AMP + PPi in the endoplasmic reticulum. Long-Chain-Fatty-Acid Coenzyme A Ligase (EC 6.2.1.3), encoded by ACSL4 or ACSL3 or ACSL1 or ACSL5.
- 9-eicosenoic acid + ATP + CoA ⇌ 9-eicosenoyl-CoA + AMP + PPi in the endoplasmic reticulum. Long-Chain-Fatty-Acid Coenzyme A Ligase (EC 6.2.1.3), encoded by ACSL4 or ACSL3 or ACSL1 or ACSL5.
- (8Z,11Z)-eicosadienoyl-CoA + AMP + PPi ⇌ 8,11-eicosadienoic acid + ATP + CoA in the endoplasmic reticulum. Long-Chain-Fatty-Acid Coenzyme A Ligase (EC 6.2.1.3), encoded by ACSL4 or ACSL3 or ACSL1 or ACSL5.
- (5Z,8Z,11Z)-eicosatrienoyl-CoA + AMP + H+ + PPi ⇌ ATP + CoA + mead acid in the endoplasmic reticulum. Long-Chain-Fatty-Acid Coenzyme A Ligase (EC 6.2.1.3), encoded by ACSL4 or ACSL3 or ACSL1 or ACSL5.
- AMP + heneicosanoyl-CoA + PPi ⇌ ATP + CoA + henicosanoic acid in the endoplasmic reticulum. Long-Chain-Fatty-Acid Coenzyme A Ligase (EC 6.2.1.3), encoded by ACSL4 or ACSL3 or ACSL1 or ACSL5.
- AMP + docosanoyl-CoA + PPi ⇌ ATP + behenic acid + CoA in the endoplasmic reticulum. Long-Chain-Fatty-Acid Coenzyme A Ligase (EC 6.2.1.3), encoded by ACSL4 or ACSL3 or ACSL1 or ACSL5.
- (13Z)-docosenoyl-CoA + AMP + PPi ⇌ ATP + cis-erucic acid + CoA in the endoplasmic reticulum. Long-Chain-Fatty-Acid Coenzyme A Ligase (EC 6.2.1.3), encoded by ACSL4 or ACSL3 or ACSL1 or ACSL5.
- (11Z)-docosenoyl-CoA + AMP + PPi ⇌ ATP + cis-cetoleic acid + CoA in the endoplasmic reticulum. Long-Chain-Fatty-Acid Coenzyme A Ligase (EC 6.2.1.3), encoded by ACSL4 or ACSL3 or ACSL1 or ACSL5.
- AMP + PPi + tricosanoyl-CoA ⇌ ATP + CoA + tricosanoic acid in the endoplasmic reticulum. Long-Chain-Fatty-Acid Coenzyme A Ligase (EC 6.2.1.3), encoded by ACSL4 or ACSL3 or ACSL1 or ACSL5.
- AMP + PPi + tetracosanoyl-CoA ⇌ ATP + CoA + lignocerate in the endoplasmic reticulum. Long-Chain-Fatty-Acid Coenzyme A Ligase (EC 6.2.1.3), encoded by ACSL4 or ACSL3 or ACSL1 or ACSL5.
- (15Z)-tetracosenoyl-CoA + AMP + PPi ⇌ ATP + CoA + nervonic acid in the endoplasmic reticulum. Long-Chain-Fatty-Acid Coenzyme A Ligase (EC 6.2.1.3), encoded by ACSL4 or ACSL3 or ACSL1 or ACSL5.
- AMP + hexacosanoyl-CoA + PPi ⇌ ATP + cerotic acid + CoA in the endoplasmic reticulum. Long-Chain-Fatty-Acid Coenzyme A Ligase (EC 6.2.1.3), encoded by ACSL4 or ACSL3 or ACSL1 or ACSL5.
- AMP + hexacosenoyl-CoA + PPi ⇌ ATP + CoA + ximenic acid in the endoplasmic reticulum. Long-Chain-Fatty-Acid Coenzyme A Ligase (EC 6.2.1.3), encoded by ACSL4 or ACSL3 or ACSL1 or ACSL5.
- AMP + linolenoyl-CoA + PPi ⇌ ATP + CoA + linolenate in the endoplasmic reticulum. HMR_2981 (EC 6.2.1.3), encoded by ACSL4 or ACSL3 or ACSL1 or ACSL5.
- (6Z,9Z,12Z,15Z)-octadecatetraenoyl-CoA + AMP + PPi ⇌ ATP + CoA + stearidonic acid in the endoplasmic reticulum. Long-Chain-Fatty-Acid Coenzyme A Ligase (EC 6.2.1.3), encoded by ACSL4 or ACSL3 or ACSL1 or ACSL5.
- (8Z,11Z,14Z,17Z)-eicosatetraenoyl-CoA + AMP + PPi ⇌ ATP + CoA + omega-3-arachidonic acid in the endoplasmic reticulum. Long-Chain-Fatty-Acid Coenzyme A Ligase (EC 6.2.1.3), encoded by ACSL4 or ACSL3 or ACSL1 or ACSL5.
- (5Z,8Z,11Z,14Z,17Z)-eicosapentaenoyl-CoA + AMP + PPi ⇌ ATP + CoA + EPA in the endoplasmic reticulum. HMR_2984 (EC 6.2.1.3), encoded by ACSL4 or ACSL3 or ACSL1 or ACSL5. PMID 10479480, 9784915.
- (7Z,10Z,13Z,16Z,19Z)-docosapentaenoyl-CoA + AMP + PPi ⇌ ATP + CoA + DPA in the endoplasmic reticulum. Long-Chain-Fatty-Acid Coenzyme A Ligase (EC 6.2.1.3), encoded by ACSL4 or ACSL3 or ACSL1 or ACSL5.
- (9Z,12Z,15Z,18Z,21Z)-TPA + ATP + CoA ⇌ (9Z,12Z,15Z,18Z,21Z)-tetracosapentaenoyl-CoA + AMP + PPi in the endoplasmic reticulum. Long-Chain-Fatty-Acid Coenzyme A Ligase (EC 6.2.1.3), encoded by ACSL4 or ACSL3 or ACSL1 or ACSL5.
- (6Z,9Z,12Z,15Z,18Z,21Z)-THA + ATP + CoA ⇌ (6Z,9Z,12Z,15Z,18Z,21Z)-tetracosahexaenoyl-CoA + AMP + PPi in the endoplasmic reticulum. HMR_2987 (EC 6.2.1.3), encoded by ACSL4 or ACSL3 or ACSL1 or ACSL5. PMID 9784915.
- (4Z,7Z,10Z,13Z,16Z,19Z)-docosahexaenoyl-CoA + AMP + PPi ⇌ ATP + CoA + DHA in the endoplasmic reticulum. Long-Chain-Fatty-Acid Coenzyme A Ligase (EC 6.2.1.3), encoded by ACSL4 or ACSL3 or ACSL1 or ACSL5.
- (11Z,14Z,17Z)-eicosatrienoic acid + ATP + CoA ⇌ (11Z,14Z,17Z)-eicosatrienoyl-CoA + AMP + PPi in the endoplasmic reticulum. Long-Chain-Fatty-Acid Coenzyme A Ligase (EC 6.2.1.3), encoded by ACSL4 or ACSL3 or ACSL1 or ACSL5.
- 13,16,19-docosatrienoic acid + ATP + CoA ⇌ 13,16,19-docosatrienoyl-CoA + AMP + PPi in the endoplasmic reticulum. Long-Chain-Fatty-Acid Coenzyme A Ligase (EC 6.2.1.3), encoded by ACSL4 or ACSL3 or ACSL1 or ACSL5.
- AMP + linoleoyl-CoA + PPi ⇌ ATP + CoA + linoleate in the endoplasmic reticulum. HMR_2991 (EC 6.2.1.3), encoded by ACSL4 or ACSL3 or ACSL1 or ACSL5. PMID 8584017.
- AMP + gamma-linolenoyl-CoA + PPi ⇌ ATP + CoA + gamma-linolenate in the endoplasmic reticulum. HMR_2992 (EC 6.2.1.3), encoded by ACSL4 or ACSL3 or ACSL1 or ACSL5. PMID 8584017.
- AMP + dihomo-gamma-linolenoyl-CoA + PPi ⇌ ATP + CoA + dihomo-gamma-linolenate in the endoplasmic reticulum. Long-Chain-Fatty-Acid Coenzyme A Ligase (EC 6.2.1.3), encoded by ACSL4 or ACSL3 or ACSL1 or ACSL5.
- AMP + arachidonyl-CoA + PPi ⇌ arachidonate + ATP + CoA in the endoplasmic reticulum. HMR_2996 (EC 6.2.1.3), encoded by ACSL4 or ACSL3 or ACSL1 or ACSL5. PMID 8584017, 12525535, 11889465.
- (7Z,10Z,13Z,16Z)-docosatetraenoyl-CoA + AMP + PPi ⇌ adrenic acid + ATP + CoA in the endoplasmic reticulum. Long-Chain-Fatty-Acid Coenzyme A Ligase (EC 6.2.1.3), encoded by ACSL4 or ACSL3 or ACSL1 or ACSL5.
- (9Z,12Z,15Z,18Z)-TTA + ATP + CoA ⇌ (9Z,12Z,15Z,18Z)-tetracosatetraenoyl-CoA + AMP + PPi in the endoplasmic reticulum. Long-Chain-Fatty-Acid Coenzyme A Ligase (EC 6.2.1.3), encoded by ACSL4 or ACSL3 or ACSL1 or ACSL5.
- (6Z,9Z,12Z,15Z,18Z)-TPA + ATP + CoA ⇌ (6Z,9Z,12Z,15Z,18Z)-tetracosapentaenoyl-CoA + AMP + PPi in the endoplasmic reticulum. HMR_3000 (EC 6.2.1.3), encoded by ACSL4 or ACSL3 or ACSL1 or ACSL5. PMID 10479480, 9784915.
- (4Z,7Z,10Z,13Z,16Z)-DPA + ATP + CoA ⇌ (4Z,7Z,10Z,13Z,16Z)-docosapentaenoyl-CoA + AMP + PPi in the endoplasmic reticulum. Long-Chain-Fatty-Acid Coenzyme A Ligase (EC 6.2.1.3), encoded by ACSL4 or ACSL3 or ACSL1 or ACSL5.
- (11Z,14Z)-eicosadienoic acid + ATP + CoA ⇌ (11Z,14Z)-eicosadienoyl-CoA + AMP + PPi in the endoplasmic reticulum. Long-Chain-Fatty-Acid Coenzyme A Ligase (EC 6.2.1.3), encoded by ACSL4 or ACSL3 or ACSL1 or ACSL5.
- (13Z,16Z)-docosadienoic acid + ATP + CoA ⇌ (13Z,16Z)-docosadienoyl-CoA + AMP + PPi in the endoplasmic reticulum. Long-Chain-Fatty-Acid Coenzyme A Ligase (EC 6.2.1.3), encoded by ACSL4 or ACSL3 or ACSL1 or ACSL5.

Subsystem: Fatty acid activation (endoplasmic reticular)